Pathway: Sulfur cycle - Verrucomicrobia bacterium S94
KEGG pathway vbs01320
Organism: Verrucomicrobia bacterium S94 (Prokaryotes > Bacteria > Verrucomicrobiota > unclassified Verrucomicrobia)
Projected from a reference pathway through KEGG orthologs, so not all of it need apply to this organism.
Class: Pathway map

[Assimilatory sulfate reduction, sulfate => H2S (module M00176, complete in this genome)]
1) Sulfate => Adenylyl sulfate. ATP + Sulfate <=> Diphosphate + Adenylyl sulfate (R00529, EC 2.7.7.4). Catalysed by bifunctional enzyme CysN/CysC: cysN (EGM51_08065); sulfate adenylyltransferase subunit 2: cysD (EGM51_08075).
2) Adenylyl sulfate => 3'-Phosphoadenylyl sulfate. ATP + Adenylyl sulfate <=> ADP + 3'-Phosphoadenylyl sulfate (R00509, EC 2.7.1.25). Catalysed by bifunctional enzyme CysN/CysC: cysN.
3) 3'-Phosphoadenylyl sulfate => Sulfite. Thioredoxin + 3'-Phosphoadenylyl sulfate <=> Thioredoxin disulfide + Sulfite + Adenosine 3',5'-bisphosphate (R02021, EC 1.8.4.8). Catalysed by phosphoadenosine phosphosulfate reductase: EGM51_09650.
4) Sulfite => Hydrogen sulfide. Hydrogen sulfide + 3 NADP+ + 3 H2O <=> Sulfite + 3 NADPH + 3 H+ (R00858, EC 1.8.1.2). Catalysed by sulfite reductase (NADPH) flavoprotein alpha-component: EGM51_09640; sulfite reductase (NADPH) hemoprotein beta-component: cysI (EGM51_09645).

[Further reactions]
Hydrogen sulfide => L-Cysteine. O-Acetyl-L-serine + Hydrogen sulfide <=> L-Cysteine + Acetate (R00897, EC 2.5.1.47). Catalysed by cysteine synthase: cysK (EGM51_03815).

[Modules complete in this genome]
Cysteine biosynthesis, serine => cysteine (M00021)
Assimilatory sulfate reduction, sulfate => H2S (M00176)
